Novobiocin biosynthesis - Campylobacter coli 76339
KEGG pathway ccol00401
Organism: Campylobacter coli 76339 (Prokaryotes > Bacteria > Campylobacterota > Campylobacter)
Projected from a reference pathway through KEGG orthologs, so not all of it need apply to this organism.
Class: Metabolism > Biosynthesis of other secondary metabolites

Reactions
L-Tyrosine <=> 3-(4-Hydroxyphenyl)pyruvate. L-Tyrosine + 2-Oxoglutarate <=> 3-(4-Hydroxyphenyl)pyruvate + L-Glutamate (R00734, EC 2.6.1.1, 2.6.1.9). Catalysed by aspartate aminotransferase: BN865_13600; histidinol-phosphate aminotransferase: BN865_01080c.
Prephenate => 3-(4-Hydroxyphenyl)pyruvate. Prephenate + NAD+ <=> 3-(4-Hydroxyphenyl)pyruvate + CO2 + NADH + H+ (R01728, EC 1.3.1.12). Catalysed by prephenate dehydrogenase: BN865_02790c.
